bg11-EX_photon_e:478.046-control_7h_30Context_Model (extrevaro/e-merlin): genome-scale metabolic model of an organism or community that the file does not name
File bg11-EX_photon_e:478.046-control_7h_30Context_Model.xml in the GitHub repository extrevaro/e-merlin.

The model has 681 reactions, 795 metabolites and 638 genes. Metabolites by compartment: cytosol 680, periplasm 56, extracellular space 49, thylakoid lumen 10.
The model file names no subsystems; reactions are grouped by the subsystem or pathway that their identifiers have in BiGG, VMH, KEGG or MetaCyc, so a group may be only a fragment of its pathway.

Subsystems (reactions, genes):
- Cofactor and Prosthetic Group Biosynthesis: 70, 73
- Cell Envelope Biosynthesis: 69, 31
- Nucleotide Salvage Pathway: 36, 26
- Fatty acid biosynthesis: 30, 9
- Arginine and proline metabolism: 28, 24
- Glycerophospholipid metabolism: 25, 7
- Galactolipids metabolism: 23, 2
- Glycolysis / Gluconeogenesis: 22, 31
- Purine and Pyrimidine Biosynthesis: 20, 20
- Exchange and demand reactions: 19, 0
- Tyrosine, Tryptophan, and Phenylalanine Metabolism: 19, 21
- Transport, Outer Membrane Porin: 18, 5
- Porphyrin and chlorophyll metabolism: 17, 17
- Valine, leucine, and isoleucine metabolism: 15, 12
- Inorganic Ion Transport and Metabolism: 14, 48
- Carotenoid biosynthesis: 13, 7
- tRNA charging: 12, 14
- Alternate Carbon Metabolism: 12, 16
- Threonine and Lysine Metabolism: 11, 11
- Histidine metabolism: 10, 12
- Folate Metabolism: 10, 10
- Pentose phosphate pathway: 10, 12
- Sulfolipid Biosynthesis: 10, 2
- Transport, Inner Membrane: 8, 18
- Photosynthesis: 7, 74
- Ubiquinone and other pterpenoids biosynthesis: 7, 5
- Citric Acid Cycle: 6, 7
- Membrane Lipid Metabolism: 6, 9
- Cysteine Metabolism: 6, 7
- Oxidative Phosphorylation: 6, 17
- Methionine Metabolism: 5, 3
- Glutamate metabolism: 5, 7
- Lipopolysaccharide Biosynthesis / Recycling: 5, 5
- Transport: 5, 24
- Alanine and Aspartate Metabolism: 4, 5
- Pyruvate metabolism: 4, 4
- Nitrogen metabolism: 4, 4
- Vitamins and Cofactor Biosynthesis: 4, 2
- Glyoxylate and dicarboxylate metabolism: 4, 7
- Glycine and Serine Metabolism: 4, 4
- Amino Acid Metabolism: 3, 3
- Terpenoid backbone biosynthesis: 3, 2
- Glyoxylate Metabolism: 3, 6
- Anaplerotic Reactions: 3, 3
- Peptidoglycan biosynthesis: 3, 4
- Tyrosine metabolism: 2, 2
- Heme Degradation: 2, 3
- PHB byosynthesis: 2, 3
- Thiamine metabolism: 2, 3
- Glutathione metabolism: 2, 3
- Fructose and mannose metabolism: 2, 3
- Riboflavin metabolism: 2, 2
- Methylglyoxal Metabolism: 2, 3
- Central Metabolism: 2, 3
- NAD Metabolism: 2, 2
- Starch and sucrose metabolism: 2, 2
- Nucleotides: 2, 2
- Cofactor biosynthesis: Vitamin B12: 2, 4
- Polyprenyl Metabolism: 2, 1
- Transport: Thylakoid Membrane: 2, 1
- Glycogen and sucrose metabolism: 2, 2
- ROS Detoxification: 1, 1
- Cofactor and Prosthetic Group Biosynthesis, Porphyrin and Chlorophyll Metabolism: 1, 2
- Pyrimidine metabolism: 1, 1
- Nucleotide Metabolism: 1, 1
- IMP Biosynthesis: 1, 2
- Folate biosynthesis: 1, 1
- Cholesterol metabolism: 1, 1
- Butanoate metabolism: 1, 2
- Inositol phosphate metabolism: 1, 2
- TCA cycle: 1, 1
- Purine metabolism: 1, 1
- Gluconeogenesis: 1, 1
- Aminosugar metabolism: 1, 1
- Tetrahydrobiopterin: 1, 1
- Carbon fixation: 1, 2
- Sulfur Cysteine and methionine metabolism: 1, 1
- Terpenoid Biosynthesis: 1, 1
- UREA CYCLE: 1, 7
- Phylloquinone biosynthesis: 1, 1
- Intracellular source/sink: 1, 0
- Biomass and maintenance functions: 1, 0
- Calvin cycle/Pentose phosphate pathway: 1, 1
- Photorespiration/Glyoxylate Degredation: 1, 1
- Amino acid metabolism: Cysteine and Methionine metabolism: 1, 1
- Intracellular demand: 1, 0
- Sterol Metabolism: 1, 1
- Phenylalanine metabolism: 1, 1
- Urea cycle/amino group metabolism: 1, 1
- Reactions with no subsystem: 1, 2
- Vitamin B6 metabolism: 1, 1
- Pyridoxine Metabolism: 1, 1

Biomass reaction Autotrophic Biomass Ecuation: 48.7499 H2O [cytosol] + 53.4862 ATP C10H12N5O13P3 [cytosol] + 0.000335 Nicotinamide adenine dinucleotide phosphate - reduced [cytosol] + 0.00011167 Nicotinamide adenine dinucleotide phosphate [cytosol] + 0.23149 L-Aspartate [cytosol] + 4.4667e-05 Nicotinamide adenine dinucleotide - reduced [cytosol] + 0.0017867 Nicotinamide adenine dinucleotide [cytosol] + 0.03327 Putrescine [cytosol] + 0.13259 GTP C10H12N5O14P3 [cytosol] + 0.000279 Acetyl-CoA [cytosol] + 0.0034222 Beta-Carotene [cytosol] + 3.1267e-05 Malonyl CoA C24H33N7O19P3S [cytosol] + 0.0029056 Zeaxanthin [cytosol] + 0.0025182 Echinenone [cytosol] + 0.27871 L-Glutamate [cytosol] + 0.000223 S-Adenosyl-L-methionine [cytosol] + 0.0001675 Coenzyme A [cytosol] + 0.090279 L-Methionine [cytosol] + 0.000223 10-Formyltetrahydrofolate [cytosol] + 0.00022333 Riboflavin C17H20N4O6 [cytosol] + 0.00022333 5,6,7,8-Tetrahydrofolate [cytosol] + 0.01136 Ammonium [cytosol] + 0.39075 L-Alanine [cytosol] + 0.25602 L-Glutamine [cytosol] + 0.021191 Chlorophyll a [cytosol] + 0.000223 Adenosylcobalamin [cytosol] + 0.0030293 Co2+ [cytosol] + 0.0015338 Digalactosyl-diacylglycerol(n-C16 1) [cytosol] + 7.8137e-05 1,2-Diacyl-3-beta-D-galactosyl-sn-glycerol (n-C18 0) [cytosol] + 0.0003552 Digalactosyl-diacylglycerol(n-C18 0) [cytosol] + 0.00072349 1,2-Diacyl-3-beta-D-galactosyl-sn-glycerol (n-C18 1) [cytosol] + 0.00046418 Digalactosyl-diacylglycerol(n-C18 1) [cytosol] + 0.00072349 1,2-Diacyl-3-beta-D-galactosyl-sn-glycerol (n-C18 1) [cytosol] + 0.13735 UTP C9H11N2O15P3 [cytosol] + 0.00046418 Digalactosyl-diacylglycerol(n-C18 1) [cytosol] + 0.1241 CTP C9H12N3O14P3 [cytosol] + 0.0096572 1,2-Diacyl-3-beta-D-galactosyl-sn-glycerol (n-C18 2) [cytosol] + 0.0053017 Digalactosyl-diacylglycerol(n-C18 2) [cytosol] + 0.014397 1,2-Diacyl-3-beta-D-galactosyl-sn-glycerol (n-C18 3) [cytosol] + 0.011532 Digalactosyl-diacylglycerol(n-C18 3) [cytosol] + 7.2349e-05 1,2-Diacyl-3-beta-D-galactosyl-sn-glycerol (n-C18 3) [cytosol] + 0.00015136 Digalactosyl-diacylglycerol(n-C18 3) [cytosol] + 0.00043409 1,2-Diacyl-3-beta-D-galactosyl-sn-glycerol (n-C18 4) [cytosol] + 0.000223 Chorismate [cytosol] + 0.00062563 Digalactosyl-diacylglycerol(n-C18 4) [cytosol] + 0.045834 L-Cysteine [cytosol] + 0.23195 L-Arginine [cytosol] + 0.1926 L-Lysine [cytosol] + 0.18658 L-Asparagine [cytosol] + 0.33982 Glycine [cytosol] + 0.0002233 5,10-Methylenetetrahydrofolate [cytosol] + 0.21031 Glycogen C6H10O5 [cytosol] + 0.024022 DCTP C9H12N3O13P3 [cytosol] + 0.030329 1,2-Diacyl-3-beta-D-galactosyl-sn-glycerol (n-C16) [cytosol] + 0.020767 Digalactosyl-diacylglycerol(n-C16) [cytosol] + 0.0017653 1,2-Diacyl-3-beta-D-galactosyl-sn-glycerol (n-C16 1) [cytosol] + 0.000223 Reduced glutathione [cytosol] + 0.0075733 Magnesium [cytosol] + 0.006816 Fe2+ [cytosol] + 0.00022333 Protoheme C34H30FeN4O4 [cytosol] + 0.000223 Heme O C49H56FeN4O5 [cytosol] + 0.0002233 Flavin adenine dinucleotide oxidized [cytosol] + 0.000223 Heme A C49H55FeN4O6 [cytosol] + 0.085649 L-Histidine [cytosol] + 0.024092 DGTP C10H12N5O13P3 [cytosol] + 0.026402 DTTP C10H13N2O14P3 [cytosol] + 0.026311 DATP C10H12N5O12P3 [cytosol] + 0.0016142 Gamma-Carotene [cytosol] + 0.28889 L-Isoleucine [cytosol] + 0.23611 L-Proline [cytosol] + 0.26713 L-Serine [cytosol] + 0.52501 L-Leucine [cytosol] + 0.025228 Peptidoglycan subunit of Synechocystis sp. PCC8603 [periplasm] + 0.025228 Lipid A Disaccharide [cytosol] + 5.353e-05 Undecaprenyl diphosphate [cytosol] + 0.0079965 Phosphatidylglycerol (dihexadecanoyl, n-C16:0) [cytosol] + 0.000223 5-Methyltetrahydrofolate [cytosol] + 0.00013632 Phosphatidylglycerol (dihexadec-9-enoyl, n-C16:1) [cytosol] + 0.00027416 Phosphatidylglycerol (dioctadecanoyl, n-C18:0) [cytosol] + 0.00051025 Phosphatidylglycerol (dioctadec-11-enoyl, n-C18:1) [cytosol] + 0.00051025 Phosphatidylglycerol (dioctadec-9-enoyl, n-C18 1) [cytosol] + 0.0051823 Phosphatidylglycerol (dioctadec-9-12-dienoyl, n-C18 2) [cytosol] + 1e-06 Phosphatidylglycerol (dioctadec-6-9-12-trienoyl, n-C18 3) [cytosol] + 0.0012947 Phosphatidylglycerol (dioctadec-9-12-15-trienoyl, n-C18 3) [cytosol] + 0.003787 Sulfate [cytosol] + 1e-06 Phosphatidylglycerol (dioctadec-6-9-12-15-tetraenoyl, n-C18 4) [cytosol] + 0.18473 L-Phenylalanine [cytosol] + 0.31019 L-Valine [cytosol] + 0.0067443 Spermidine [cytosol] + 0.0016444 Phylloquinone [cytosol] + 0.023887 Sulfoquinovosyldiacylglycerol (n-C16 0) [cytosol] + 0.0027596 Sulfoquinovosyldiacylglycerol (n-C16 1) [cytosol] + 0.00025246 Sulfoquinovosyldiacylglycerol (n-C18 3) [cytosol] + 0.00052434 Sulfoquinovosyldiacylglycerol (n-C18 0) [cytosol] + 0.0030684 Sulfoquinovosyldiacylglycerol (n-C18 1) [cytosol] + 0.0030684 Sulfoquinovosyldiacylglycerol (n-C18 1) [cytosol] + 0.0081564 Sulfoquinovosyldiacylglycerol (n-C18 2) [cytosol] + 0.00034956 Sulfoquinovosyldiacylglycerol (n-C18 3) [cytosol] + 1e-06 Sulfoquinovosyldiacylglycerol (n-C18 4) [cytosol] + 0.003787 Sodium [cytosol] + 9.8267e-05 Succinyl-CoA [cytosol] + 0.25278 L-Threonine [cytosol] + 0.13426 L-Tyrosine [cytosol] + 1.4478e-05 Gamma-Tocopherol [cytosol] + 0.00026324 Alpha-Tocopherol [cytosol] + 0.00022376 Delta-Tocopherol [cytosol] + 1.4478e-05 Beta-Tocopherol [cytosol] + 0.1692 Potassium [cytosol] + 0.071297 L-Tryptophan [cytosol] + 0.0030293 Molybdate [cytosol] + 0.006816 Iron (Fe3+) [cytosol] + 0.003029 Manganese [cytosol] + 0.003008 Copper [cytosol] + 0.003008 Zinc [cytosol] + 0.004512 Calcium [cytosol] => 53.35 ADP C10H12N5O10P2 [cytosol] + 53.35 H+ [cytosol] + 0.63107 Diphosphate [cytosol] + 53.3462 Phosphate [cytosol]